A KEGG organism pathway
Organism: Mycolicibacterium vaccae (Prokaryotes > Bacteria > Actinomycetota > Mycolicibacterium)
Projected from a reference pathway through KEGG orthologs, so not all of it need apply to this organism.

[Reaction sequence 1 (genes listed for only part of it)]
Step 1: trans-Cinnamate => cis-3-(3-Carboxyethenyl)-3,5-cyclohexadiene-1,2-diol. trans-Cinnamate + Oxygen + NADH + H+ <=> cis-3-(3-Carboxyethenyl)-3,5-cyclohexadiene-1,2-diol + NAD+ (R06783, EC 1.14.12.19). Catalysed by 3-phenylpropionate/trans-cinnamate dioxygenase ferredoxin reductase component: MYVA_1023, MYVA_1135; 3-phenylpropionate/trans-cinnamate dioxygenase ferredoxin component: MYVA_1137.
Step 2: cis-3-(3-Carboxyethenyl)-3,5-cyclohexadiene-1,2-diol => trans-2,3-Dihydroxycinnamate. Reaction R06785. No gene is listed for this step.
Step 3: From the substrate of step 1: trans-Cinnamate => trans-3-Hydroxycinnamate. Reaction R06781. No gene is listed for this step.
Step 4: trans-3-Hydroxycinnamate => trans-2,3-Dihydroxycinnamate. trans-3-Hydroxycinnamate + Oxygen + NADH + H+ <=> trans-2,3-Dihydroxycinnamate + H2O + NAD+ (R06787, EC 1.14.13.127). Catalysed by 3-(3-hydroxy-phenyl)propionate hydroxylase: mhpA (MYVA_4048).
Step 5: trans-2,3-Dihydroxycinnamate => 2-Hydroxy-6-ketononatrienedioate. trans-2,3-Dihydroxycinnamate + Oxygen <=> 2-Hydroxy-6-ketononatrienedioate (R06788, EC 1.13.11.16). Catalysed by 2,3-dihydroxyphenylpropionate 1,2-dioxygenase: mhpB (MYVA_4047), pydA (MYVA_4677).
Step 6: 2-Hydroxy-6-ketononatrienedioate => 2-Hydroxy-2,4-pentadienoate. 2-Hydroxy-6-ketononatrienedioate + H2O <=> 2-Hydroxy-2,4-pentadienoate + Fumarate (R06789, EC 3.7.1.14). Catalysed by 2-hydroxy-6-oxonona-2,4-dienedioate hydrolase: MYVA_3965, MYVA_4049.
Step 7: 2-Hydroxy-2,4-pentadienoate => 4-Hydroxy-2-oxopentanoate. 2-Hydroxy-2,4-pentadienoate + H2O <=> 4-Hydroxy-2-oxopentanoate (R02601, EC 4.2.1.80). Catalysed by 2-keto-4-pentenoate hydratase: MYVA_5131.
Step 8: 4-Hydroxy-2-oxopentanoate => Acetaldehyde. Acetaldehyde + Pyruvate <=> 4-Hydroxy-2-oxopentanoate (R00750, EC 4.1.3.39). Catalysed by 4-hydroxy 2-oxovalerate aldolase: MYVA_5129.
Step 9: Acetaldehyde => Acetyl-CoA. Acetaldehyde + CoA + NAD+ <=> Acetyl-CoA + NADH + H+ (R00228, EC 1.2.1.10). Catalysed by acetaldehyde dehydrogenase: MYVA_5130.

[Reaction sequence 2 (genes listed for only part of it)]
Step 1: Benzoate => (1R,6S)-1,6-Dihydroxycyclohexa-2,4-diene-1-carboxylate. Benzoate + NADH + H+ + Oxygen <=> (1R,6S)-1,6-Dihydroxycyclohexa-2,4-diene-1-carboxylate + NAD+ (R05621, EC 1.14.12.10). Catalysed by benzoate/toluate 1,2-dioxygenase subunit alpha: MYVA_5335; benzoate/toluate 1,2-dioxygenase subunit beta: MYVA_5336; benzoate/toluate 1,2-dioxygenase reductase component: MYVA_5337.
Step 2: (1R,6S)-1,6-Dihydroxycyclohexa-2,4-diene-1-carboxylate => Catechol. Reaction R00813. No gene is listed for this step.
Step 3: New starting compound: Toluate => cis-1,2-Dihydroxy-4-methylcyclohexa-3,5-diene-1-carboxylate. Toluate + Oxygen + NADH + H+ <=> cis-1,2-Dihydroxy-4-methylcyclohexa-3,5-diene-1-carboxylate + NAD+ (R05290, EC 1.14.12.-). Catalysed by benzoate/toluate 1,2-dioxygenase subunit alpha: MYVA_5335; benzoate/toluate 1,2-dioxygenase subunit beta: MYVA_5336; benzoate/toluate 1,2-dioxygenase reductase component: MYVA_5337.
Step 4: cis-1,2-Dihydroxy-4-methylcyclohexa-3,5-diene-1-carboxylate => 4-Methylcatechol. Reaction R05292. No gene is listed for this step.
Step 5: New starting compound: o-Toluate => 1,2-Dihydroxy-6-methylcyclohexa-3,5-dienecarboxylate. o-Toluate + Oxygen + NADH + H+ <=> 1,2-Dihydroxy-6-methylcyclohexa-3,5-dienecarboxylate + NAD+ (R05428, EC 1.14.12.-). Catalysed by benzoate/toluate 1,2-dioxygenase subunit alpha: MYVA_5335; benzoate/toluate 1,2-dioxygenase subunit beta: MYVA_5336; benzoate/toluate 1,2-dioxygenase reductase component: MYVA_5337.
Step 6: 1,2-Dihydroxy-6-methylcyclohexa-3,5-dienecarboxylate => 2,3-Dihydroxytoluene. Reaction R05314. No gene is listed for this step.
Step 7: New starting compound: m-Methylbenzoate => 1,6-Dihydroxy-5-methylcyclohexa-2,4-dienecarboxylate. m-Methylbenzoate + NADH + Oxygen + H+ <=> 1,6-Dihydroxy-5-methylcyclohexa-2,4-dienecarboxylate + NAD+ (R05665, EC 1.14.12.-). Catalysed by benzoate/toluate 1,2-dioxygenase subunit alpha: MYVA_5335; benzoate/toluate 1,2-dioxygenase subunit beta: MYVA_5336; benzoate/toluate 1,2-dioxygenase reductase component: MYVA_5337.
Step 8: 1,6-Dihydroxy-5-methylcyclohexa-2,4-dienecarboxylate => 2,3-Dihydroxytoluene. Reaction R05309. No gene is listed for this step.

[Reaction sequence 3 (genes listed for only part of it)]
Step 1: Catechol => cis,cis-Muconate. Catechol + Oxygen <=> cis,cis-Muconate (R00817, EC 1.13.11.1). Catalysed by catechol 1,2-dioxygenase: MYVA_5332.
Step 2: cis,cis-Muconate => (S)-5-Oxo-2,5-dihydrofuran-2-acetate. Reaction R06989. No gene is listed for this step.
Step 3: (S)-5-Oxo-2,5-dihydrofuran-2-acetate <=> 2-Oxo-2,3-dihydrofuran-5-acetate (R06990, EC 5.3.3.4). Catalysed by muconolactone D-isomerase: MYVA_5331.
Step 4: 2-Oxo-2,3-dihydrofuran-5-acetate => 3-Oxoadipate. 2-Oxo-2,3-dihydrofuran-5-acetate + H2O <=> 3-Oxoadipate (R02991, EC 3.1.1.24). Catalysed by 3-oxoadipate enol-lactonase: pcaD (MYVA_5340).

[Further reactions]
* E-Phenylitaconyl-CoA => (2S)-[(R)-Hydroxy(phenyl)methyl]succinyl-CoA. E-Phenylitaconyl-CoA + H2O <=> (2S)-[(R)-Hydroxy(phenyl)methyl]succinyl-CoA (R05599, EC 4.2.1.180). Catalysed by (E)-benzylidenesuccinyl-CoA hydratase: paaG (MYVA_1802).
* 2-Hydroxycyclohexane-1-carbonyl-CoA => 2-Oxocyclohexane-1-carbonyl-CoA. 2-Hydroxycyclohexane-1-carbonyl-CoA + NAD+ <=> 2-Oxocyclohexane-1-carbonyl-CoA + NADH + H+ (R05582, EC 1.1.1.-). Catalysed by 2-hydroxycyclohexanecarboxyl-CoA dehydrogenase: MYVA_0031, MYVA_0312, MYVA_0335, MYVA_2464, MYVA_3951, MYVA_3984, MYVA_4994, MYVA_5440, MYVA_5465.
* Succinate + 2-Hydroxy-2,4-pentadienoate => 2-Hydroxy-6-oxonona-2,4-diene-1,9-dioate. 2-Hydroxy-2,4-pentadienoate + Succinate <=> 2-Hydroxy-6-oxonona-2,4-diene-1,9-dioate + H2O (R02603, EC 3.7.1.14). Catalysed by 2-hydroxy-6-oxonona-2,4-dienedioate hydrolase: MYVA_3965, MYVA_4049.
* 4-Methylcatechol => 3-Methyl-cis,cis-hexadienedioate. 4-Methylcatechol + Oxygen <=> 3-Methyl-cis,cis-hexadienedioate (R05299, EC 1.13.11.1). Catalysed by catechol 1,2-dioxygenase: MYVA_5332.
* Toluate => cis-1,2-Dihydroxy-4-methylcyclohexa-3,5-diene-1-carboxylate. Toluate + Oxygen + NADPH + H+ <=> cis-1,2-Dihydroxy-4-methylcyclohexa-3,5-diene-1-carboxylate + NADP+ (R05291, EC 1.14.12.-). Catalysed by benzoate/toluate 1,2-dioxygenase subunit alpha: MYVA_5335; benzoate/toluate 1,2-dioxygenase subunit beta: MYVA_5336; benzoate/toluate 1,2-dioxygenase reductase component: MYVA_5337.
* 3,4-Dihydroxybenzoate => 3-Carboxy-cis,cis-muconate. 3,4-Dihydroxybenzoate + Oxygen <=> 3-Carboxy-cis,cis-muconate (R01631, EC 1.13.11.3). Catalysed by protocatechuate 3,4-dioxygenase, alpha subunit: pcaG (MYVA_1528); protocatechuate 3,4-dioxygenase, beta subunit: MYVA_1529.
* 3-Carboxy-cis,cis-muconate => 2-Carboxy-2,5-dihydro-5-oxofuran-2-acetate. 2-Carboxy-2,5-dihydro-5-oxofuran-2-acetate <=> 3-Carboxy-cis,cis-muconate (R03307, EC 5.5.1.2). Catalysed by 3-carboxy-cis,cis-muconate cycloisomerase: pcaB (MYVA_1527).
* 2-Carboxy-2,5-dihydro-5-oxofuran-2-acetate => 2-Oxo-2,3-dihydrofuran-5-acetate. 2-Carboxy-2,5-dihydro-5-oxofuran-2-acetate <=> 2-Oxo-2,3-dihydrofuran-5-acetate + CO2 (R03470, EC 4.1.1.44). Catalysed by 4-carboxymuconolactone decarboxylase: MYVA_0313, pcaC (MYVA_1526), MYVA_3306, MYVA_3980, MYVA_4131, MYVA_4643, MYVA_5036.
* Benzoate => (1R,6S)-1,6-Dihydroxycyclohexa-2,4-diene-1-carboxylate. Benzoate + NADPH + H+ + Oxygen <=> (1R,6S)-1,6-Dihydroxycyclohexa-2,4-diene-1-carboxylate + NADP+ (R05622, EC 1.14.12.10). Catalysed by benzoate/toluate 1,2-dioxygenase subunit alpha: MYVA_5335; benzoate/toluate 1,2-dioxygenase subunit beta: MYVA_5336; benzoate/toluate 1,2-dioxygenase reductase component: MYVA_5337.
* Phenol => 4-Hydroxybenzoate. 4-Hydroxybenzoate <=> Phenol + CO2 (R01238, EC 4.1.1.61). Catalysed by flavin prenyltransferase: MYVA_3805.
* Cyclohexanone => epsilon-Caprolactone. Cyclohexanone + Oxygen + NADPH + H+ <=> epsilon-Caprolactone + NADP+ + H2O (R02231, EC 1.14.13.22). Catalysed by cyclohexanone monooxygenase: MYVA_2161, MYVA_4779.
* epsilon-Caprolactone => 6-Hydroxyhexanoic acid. epsilon-Caprolactone + H2O <=> 6-Hydroxyhexanoic acid (R03751, EC 3.1.1.83). Catalysed by epsilon-lactone hydrolase: MYVA_1608, MYVA_4965, MYVA_4988.
* 4-Hydroxyphenylacetate => 3,4-Dihydroxyphenylacetate. 4-Hydroxyphenylacetate + Oxygen + NADH + H+ <=> 3,4-Dihydroxyphenylacetate + NAD+ + H2O (R02698, EC 1.14.14.9). Catalysed by 4-hydroxyphenylacetate 3-monooxygenase: MYVA_2937.
* 3,4-Dihydroxy-9,10-secoandrosta-1,3,5(10)-triene-9,17-dione => 3-Hydroxy-5,9,17-trioxo-4,5:9,10-disecoandrosta-1(10),2-dien-4-oate. 3,4-Dihydroxy-9,10-secoandrosta-1,3,5(10)-triene-9,17-dione + Oxygen <=> 3-Hydroxy-5,9,17-trioxo-4,5:9,10-disecoandrosta-1(10),2-dien-4-oate (R04597, EC 1.13.11.25). Catalysed by 3,4-dihydroxy-9,10-secoandrosta-1,3,5(10)-triene-9,17-dione 4,5-dioxygenase: MYVA_1664, MYVA_5216.
* 3-Hydroxy-5,9,17-trioxo-4,5:9,10-disecoandrosta-1(10),2-dien-4-oate => 3-[(3aS,4S,7aS)-7a-Methyl-1,5-dioxo-octahydro-1H-inden-4-yl]propanoate. 3-Hydroxy-5,9,17-trioxo-4,5:9,10-disecoandrosta-1(10),2-dien-4-oate + H2O <=> 3-[(3aS,4S,7aS)-7a-Methyl-1,5-dioxo-octahydro-1H-inden-4-yl]propanoate + (2Z,4Z)-2-Hydroxyhexa-2,4-dienoate (R09883, EC 3.7.1.17). Catalysed by 4,5:9,10-diseco-3-hydroxy-5,9,17-trioxoandrosta-1(10),2-diene-4-oate hydrolase: MYVA_5217.
* (4R,7R)-4-Isopropenyl-7-methyl-2-oxo-oxepanone => (3R)-6-Hydroxy-3-isopropenyl-heptanoate. (4R,7R)-4-Isopropenyl-7-methyl-2-oxo-oxepanone + H2O <=> (3R)-6-Hydroxy-3-isopropenyl-heptanoate (R06390, EC 3.1.1.83). Catalysed by epsilon-lactone hydrolase: MYVA_1608, MYVA_4965, MYVA_4988.
* 3-(3-Hydroxyphenyl)propanoic acid => 3-(2,3-Dihydroxyphenyl)propanoate. 3-(3-Hydroxyphenyl)propanoic acid + Oxygen + NADH + H+ <=> 3-(2,3-Dihydroxyphenyl)propanoate + H2O + NAD+ (R06786, EC 1.14.13.127). Catalysed by 3-(3-hydroxy-phenyl)propionate hydroxylase: mhpA.
* 3-(2,3-Dihydroxyphenyl)propanoate => 2-Hydroxy-6-oxonona-2,4-diene-1,9-dioate. 3-(2,3-Dihydroxyphenyl)propanoate + Oxygen <=> 2-Hydroxy-6-oxonona-2,4-diene-1,9-dioate (R04376, EC 1.13.11.16). Catalysed by 2,3-dihydroxyphenylpropionate 1,2-dioxygenase: mhpB, pydA.
* Phenylpropanoate => cis-3-(Carboxy-ethyl)-3,5-cyclo-hexadiene-1,2-diol. Phenylpropanoate + Oxygen + NADH + H+ <=> cis-3-(Carboxy-ethyl)-3,5-cyclo-hexadiene-1,2-diol + NAD+ (R06782, EC 1.14.12.19). Catalysed by 3-phenylpropionate/trans-cinnamate dioxygenase ferredoxin reductase component: MYVA_1023, MYVA_1135; 3-phenylpropionate/trans-cinnamate dioxygenase ferredoxin component: MYVA_1137.
* 1-Hydroxymethylnaphthalene => 1-Naphthaldehyde. 1-Hydroxymethylnaphthalene + NAD+ <=> 1-Naphthaldehyde + NADH + H+ (R06917, EC 1.1.1.1). Catalysed by S-(hydroxymethyl)glutathione dehydrogenase / alcohol dehydrogenase: MYVA_5046; alcohol dehydrogenase, propanol-preferring: adhX (MYVA_1218), adhA (MYVA_3003), adh2 (MYVA_5929).
* (2-Naphthyl)methanol => 2-Naphthaldehyde. (2-Naphthyl)methanol + NAD+ <=> 2-Naphthaldehyde + NADH + H+ (R06927, EC 1.1.1.1). Catalysed by S-(hydroxymethyl)glutathione dehydrogenase / alcohol dehydrogenase: MYVA_5046; alcohol dehydrogenase, propanol-preferring: adhX, adhA, adh2.
* 2-Fluorobenzoate => 6-Fluorocyclohexadiene-cis,cis-1,2-diol-1-carboxylate. 2-Fluorobenzoate + NADH + H+ + Oxygen <=> 6-Fluorocyclohexadiene-cis,cis-1,2-diol-1-carboxylate + NAD+ (R08101, EC 1.14.12.10). Catalysed by benzoate/toluate 1,2-dioxygenase subunit alpha: MYVA_5335; benzoate/toluate 1,2-dioxygenase subunit beta: MYVA_5336; benzoate/toluate 1,2-dioxygenase reductase component: MYVA_5337.
* 3-Fluorobenzoate => 5-Fluorocyclohexadiene-cis,cis-1,2-diol-1-carboxylate. 3-Fluorobenzoate + NADH + H+ + Oxygen <=> 5-Fluorocyclohexadiene-cis,cis-1,2-diol-1-carboxylate + NAD+ (R08109, EC 1.14.12.10). Catalysed by benzoate/toluate 1,2-dioxygenase subunit alpha: MYVA_5335; benzoate/toluate 1,2-dioxygenase subunit beta: MYVA_5336; benzoate/toluate 1,2-dioxygenase reductase component: MYVA_5337.
* 4-Fluorobenzoate => 4-Fluorocyclohexadiene-cis,cis-1,2-diol-1-carboxylate. 4-Fluorobenzoate + NADH + H+ + Oxygen <=> 4-Fluorocyclohexadiene-cis,cis-1,2-diol-1-carboxylate + NAD+ (R08110, EC 1.14.12.10). Catalysed by benzoate/toluate 1,2-dioxygenase subunit alpha: MYVA_5335; benzoate/toluate 1,2-dioxygenase subunit beta: MYVA_5336; benzoate/toluate 1,2-dioxygenase reductase component: MYVA_5337.

Name of this pathway: Degradation of aromatic compounds - Mycolicibacterium vaccae
KEGG pathway mvq01220
Class: Pathway map

[Modules complete in this genome]
* Trans-cinnamate degradation, trans-cinnamate => acetyl-CoA (M00545)
